Histidine metabolism in Lactobacillus acidophilus
Subsystem of Lactobacillus acidophilus strain FSI4 (Tjmoutinho/Lactobacillus), a genome-scale metabolic model of Lactobacillus acidophilus. It holds 7 reactions and 8 genes.
The model file names no subsystems; reactions are grouped by the subsystem or pathway that their identifiers have in BiGG, VMH, KEGG or MetaCyc, so a group may be only a fragment of its pathway.

- H2O + Anserine <-> beta-Alanine + 1-Methylhistidine in the cytosol. beta-Alanyl-N(pai)-methyl-L-histidine hydrolase (EC 3.4.13.20, 3.4.13.5), encoded by 1579_._28_._peg_._424.
- H2O + H+ + 4-Imidazolone-5-propanoate -> N-Formimino-L-glutamate in the cytosol. 4-imidazolone-5-propanoate amidohydrolase (EC 3.5.2.7), encoded by 1579_._28_._peg_._1527 or 1579_._28_._peg_._997.
- L-Glutamate + 5-Formiminotetrahydrofolate <-> Tetrahydrofolate + N-Formimino-L-glutamate in the cytosol. 5-Formiminotetrahydrofolate:L-glutamate N-formiminotransferase (EC 2.1.2.5), encoded by 1579_._28_._peg_._1283.
- H2O + N-Formyl-L-aspartate <-> L-Aspartate + Formate in the cytosol. N-Formyl-L-aspartate amidohydrolase (EC 3.5.1.15, 3.5.1.8), encoded by 1579_._28_._peg_._1385.
- L-Glutamate + Formamide -> H2O + N-Formimino-L-glutamate in the cytosol. N-Formimino-L-glutamate formiminohydrolase (EC 3.5.3.8), encoded by 1579_._28_._peg_._1507.
- H+ + L-Histidine <-> CO2 + Histamine in the cytosol. L-histidine carboxy-lyase (histamine-forming) (EC 4.1.1.22, 4.1.1.28), encoded by 1579_._28_._peg_._1066.
- D-erythro-imidazol-glycerol-phosphate -> H2O + imidazole acetol-phosphate in the cytosol. D-erythro-1-(Imidazol-4-yl)glycerol 3-phosphate hydro-lyase (EC 4.2.1.19), encoded by 1579_._28_._peg_._1062.

Genes: 1579_._28_._peg_._424, 1579_._28_._peg_._1527, 1579_._28_._peg_._997, 1579_._28_._peg_._1385, 1579_._28_._peg_._1507, 1579_._28_._peg_._1066, 1579_._28_._peg_._1062, 1579_._28_._peg_._1283